Pathway: Carbapenem biosynthesis - Klebsiella pneumoniae 30684/NJST258_2
KEGG pathway kps00332
Organism: Klebsiella pneumoniae 30684/NJST258_2 (Prokaryotes > Bacteria > Enterobacteria > Klebsiella)
Genes are placed on KEGG's reference pathway by orthology. The organism may not use every step.
Class: Metabolism > Biosynthesis of other secondary metabolites

Reactions:
* L-Glutamate => L-Glutamyl 5-phosphate. ATP + L-Glutamate <=> ADP + L-Glutamyl 5-phosphate (R00239, EC 2.7.2.11). Catalysed by glutamate 5-kinase: KPNJ2_04384.
* L-Glutamyl 5-phosphate => L-Glutamate 5-semialdehyde. L-Glutamate 5-semialdehyde + Orthophosphate + NADP+ <=> L-Glutamyl 5-phosphate + NADPH + H+ (R03313, EC 1.2.1.41). Catalysed by glutamate-5-semialdehyde dehydrogenase: KPNJ2_04385.
